Cardiolipin Biosynthesis CL(a-13:0/i-22:0/i-18:0/a-13:0) (SMP0048694, PW049601)

Organism: Homo sapiens
Category: Disease

Summary:
Cardiolipin (CL) is an important component of the inner mitochondrial membrane where it constitutes about 20% of the total lipid composition. It is essential for the optimal function of numerous enzymes that are involved in mitochondrial energy metabolism. (Wikipedia) Cardiolipin biosynthesis occurs mainly in the mitochondria, but there also exists an alternative synthesis route for CDP-diacylglycerol that takes place in the endoplasmic reticulum. This second route may supplement this pathway. All membrane-localized enzymes are coloured dark green in the image. First, dihydroxyacetone phosphate (or glycerone phosphate) from glycolysis is used by the cytosolic enzyme glycerol-3-phosphate dehydrogenase [NAD(+)] to synthesize sn-glycerol 3-phosphate. Second, the mitochondrial outer membrane enzyme glycerol-3-phosphate acyltransferase esterifies an acyl-group to the sn-1 position of sn-glycerol 3-phosphate to form 1-acyl-sn-glycerol 3-phosphate (lysophosphatidic acid or LPA). Third, the enzyme 1-acyl-sn-glycerol-3-phosphate acyltransferase converts LPA into phosphatidic acid (PA or 1,2-diacyl-sn-glycerol 3-phosphate) by esterifying an acyl-group to the sn-2 position of the glycerol backbone. PA is then transferred to the inner mitochondrial membrane to continue cardiolipin synthesis. Fourth, magnesium-dependent phosphatidate cytidylyltransferase catalyzes the conversion of PA into CDP-diacylglycerol. Fifth, CDP-diacylglycerol--glycerol-3-phosphate 3-phosphatidyltransferase synthesizes phosphatidylglycerophosphate (PGP). Sixth, phosphatidylglycerophosphatase and protein-tyrosine phosphatase dephosphorylates PGP to form phosphatidylglycerol (PG). Last, cardiolipin synthase catalyzes the synthesis of cardiolipin by transferring a phosphatidyl group from a second CDP-diacylglycerol to PG. It requires a divalent metal cation cofactor. Newly synthesized cardiolipins undergo remodeling, a process carried out by the enzyme tafazzin. A mutated tafazzin gene disrupts this post-synthetic remodeling and causes Barth syndrome (BTHS), an X-linked human disease (PMID: 16973164). BTHS patients seem to lack acyl specificity and consequently, many potential cardiolipin species can exist (PMID: 16226238).

Proteins:
Phosphatidate cytidylyltransferase 2 (CDS2, O95674); Cardiolipin synthase (CRLS1, Q9UJA2); CDP-diacylglycerol--glycerol-3-phosphate 3-phosphatidyltransferase, mitochondrial (PGS1, Q32NB8); Glycerol-3-phosphate acyltransferase 1, mitochondrial (GPAM, Q9HCL2); Glycerol-3-phosphate dehydrogenase [NAD(+)], cytoplasmic (GPD1, P21695); Phosphatidylglycerophosphatase and protein-tyrosine phosphatase 1 (PTPMT1, Q8WUK0); 1-acyl-sn-glycerol-3-phosphate acyltransferase epsilon (AGPAT5, Q9NUQ2)

Metabolites:
Anteisotridecanoyl-CoA; CDP-DG(a-13:0/i-22:0); CDP-DG(i-18:0/a-13:0); CL(a-13:0/i-22:0/i-18:0/a-13:0); Coenzyme A; Cytidine monophosphate; Cytidine triphosphate; Dihydroxyacetone phosphate; Glycerol 3-phosphate; Hydrogen Ion; Isodocosanoyl-CoA; LPA(a-13:0/0:0); NAD; NADH; PA(a-13:0/i-22:0); PG(a-13:0/i-22:0); PGP(a-13:0/i-22:0); Phosphate; Pyrophosphate; Water

Steps:
1. NADH + Dihydroxyacetone phosphate + Hydrogen Ion => NAD + Glycerol 3-phosphate; enzyme: Glycerol-3-phosphate dehydrogenase [NAD(+)], cytoplasmic (GPD1)
2. Anteisotridecanoyl-CoA + Glycerol 3-phosphate => Coenzyme A + LPA(a-13:0/0:0); enzyme: Glycerol-3-phosphate acyltransferase 1, mitochondrial (GPAM)
3. LPA(a-13:0/0:0) + Isodocosanoyl-CoA => Coenzyme A + PA(a-13:0/i-22:0); enzyme: 1-acyl-sn-glycerol-3-phosphate acyltransferase epsilon (AGPAT5)
4. Cytidine triphosphate + PA(a-13:0/i-22:0) => CDP-DG(a-13:0/i-22:0) + Pyrophosphate; enzyme: Phosphatidate cytidylyltransferase 2 (CDS2); EC 2.7.7.41
5. CDP-DG(a-13:0/i-22:0) + Glycerol 3-phosphate => PGP(a-13:0/i-22:0) + Cytidine monophosphate; enzyme: CDP-diacylglycerol--glycerol-3-phosphate 3-phosphatidyltransferase, mitochondrial (PGS1); EC 2.7.8.5
6. PGP(a-13:0/i-22:0) + Water => PG(a-13:0/i-22:0) + Phosphate; enzyme: Phosphatidylglycerophosphatase and protein-tyrosine phosphatase 1 (PTPMT1)
7. CDP-DG(i-18:0/a-13:0) + PG(a-13:0/i-22:0) => Cytidine monophosphate + CL(a-13:0/i-22:0/i-18:0/a-13:0); enzyme: Cardiolipin synthase (CRLS1)

Linked pathways:
Glycolysis via Dihydroxyacetone phosphate

References:
PMID 16678169, PMID 21173190, PMID 22409430, PMID 18238778, PMID 16460752, PMID 24549054, PMID 7772607, PMID 14702039, PMID 17974005